One subsystem of KBase model GCF_002240355.1, a genome-scale metabolic model of Prauserella marina: 40 reactions and 69 genes.
The model file names no subsystems; reactions are grouped by the subsystem or pathway that their identifiers have in BiGG, VMH, KEGG or MetaCyc, so a group may be only a fragment of its pathway.

1. D-xylose transport via ABC system
   H2O [cytosol] + ATP [cytosol] + Xylose [extracellular space] → ADP [cytosol] + Phosphate [cytosol] + H+ [cytosol] + Xylose [cytosol]
   Genes: BAY61_RS11185 and BAY61_RS11190 and BAY61_RS11180

2. Cob(1)alamin transport via ABC system, EC 3.6.3.33
   H2O [cytosol] + ATP [cytosol] + Cbl [extracellular space] → ADP [cytosol] + Phosphate [cytosol] + H+ [cytosol] + Cbl [cytosol]
   Genes: BAY61_RS22365 and BAY61_RS24050

3. D-glucosamine transport via PEP:Pyr PTS
   Phosphoenolpyruvate [cytosol] + GLUM [extracellular space] ⇌ Pyruvate [cytosol] + D-Glucosamine phosphate [cytosol]
   Genes: BAY61_RS31775 and BAY61_RS07570

4. D-fructose transport via PEP:Pyr PTS
   Phosphoenolpyruvate [cytosol] + D-Fructose [extracellular space] ⇌ Pyruvate [cytosol] + D-fructose-1-phosphate [cytosol]
   Genes: BAY61_RS31775 and BAY61_RS07570

5. mannitol transport via PEP:Pyr PTS
   Phosphoenolpyruvate [cytosol] + D-Mannitol [extracellular space] ⇌ Pyruvate [cytosol] + D-mannitol-1-phosphate [cytosol]
   Genes: BAY61_RS31775 and BAY61_RS07570

6. maltose transport via PEP:Pyr PTS
   Phosphoenolpyruvate [cytosol] + Maltose [extracellular space] ⇌ Pyruvate [cytosol] + maltose-6-phosphate [cytosol]
   Genes: BAY61_RS31775 and BAY61_RS07570

7. sucrose transport via PEP:Pyr PTS
   Phosphoenolpyruvate [cytosol] + Sucrose [extracellular space] ⇌ Pyruvate [cytosol] + 6-Phosphosucrose [cytosol]
   Genes: BAY61_RS31775 and BAY61_RS07570

8. Galactitol transport via PEP:Pyr PTS
   Phosphoenolpyruvate [cytosol] + Dulcose [extracellular space] ⇌ Pyruvate [cytosol] + Galactitol 1-phosphate [cytosol]
   Genes: BAY61_RS31775 and BAY61_RS07570

9. N-Acetyl-D-glucosamine transport via PEP:Pyr PTS
   Phosphoenolpyruvate [cytosol] + N-Acetyl-D-glucosamine [extracellular space] ⇌ Pyruvate [cytosol] + N-Acetyl-D-glucosamine 6-phosphate [cytosol]
   Genes: BAY61_RS31775 and BAY61_RS20255 and BAY61_RS07570

10. arbutin transport via PEP:Pyr PTS
   Phosphoenolpyruvate [cytosol] + Ursin [extracellular space] ⇌ Pyruvate [cytosol] + Arbutin-6P [cytosol]
   Genes: BAY61_RS31775 and BAY61_RS07570

11. D-sorbitol transport via PEP:Pyr PTS
   Phosphoenolpyruvate [cytosol] + Sorbitol [extracellular space] ⇌ Pyruvate [cytosol] + Sorbitol 6-phosphate [cytosol]
   Genes: BAY61_RS07580 and BAY61_RS31775 and BAY61_RS07575 and BAY61_RS07570

12. D-mannose transport via PEP:Pyr PTS
   Phosphoenolpyruvate [cytosol] + D-Mannose [extracellular space] ⇌ Pyruvate [cytosol] + D-mannose-6-phosphate [cytosol]
   Genes: BAY61_RS31775 and BAY61_RS07570

13. D-glucose transport via PEP:Pyr PTS
   D-Glucose [extracellular space] + Phosphoenolpyruvate [cytosol] ⇌ Pyruvate [cytosol] + D-glucose-6-phosphate [cytosol]
   Genes: BAY61_RS31775 and BAY61_RS07570

14. trehalose transport via PEP:Pyr PTS
   Phosphoenolpyruvate [cytosol] + TRHL [extracellular space] ⇌ Pyruvate [cytosol] + Trehalose 6-phosphate [cytosol]
   Genes: BAY61_RS31775 and BAY61_RS07570

15. Na+/glutamate symport
   L-Glutamate [extracellular space] + Na+ [extracellular space] ⇌ L-Glutamate [cytosol] + Na+ [cytosol]
   Genes: BAY61_RS03755

16. nonpolar-amino-acid-transporting ATPase, EC 3.6.3.22
   H2O [cytosol] + ATP [cytosol] + L-Leucine [extracellular space] → ADP [cytosol] + Phosphate [cytosol] + H+ [cytosol] + L-Leucine [cytosol]
   Genes: (BAY61_RS31345 and BAY61_RS16285 and BAY61_RS14180 and BAY61_RS21815 and BAY61_RS25345) or (BAY61_RS21835 and BAY61_RS25355) or (BAY61_RS25335 and BAY61_RS31365 and BAY61_RS21825) or (BAY61_RS25340 and BAY61_RS21820 and BAY61_RS31350 and BAY61_RS14175 and BAY61_RS16290) or (BAY61_RS31360 and BAY61_RS25330 and BAY61_RS21830)

17. nonpolar-amino-acid-transporting ATPase, EC 3.6.3.22
   H2O [cytosol] + ATP [cytosol] + L-Methionine [extracellular space] → ADP [cytosol] + Phosphate [cytosol] + L-Methionine [cytosol] + H+ [cytosol]
   Genes: BAY61_RS16645 and BAY61_RS16655

18. ethanesulfonate transport via ABC system
   H2O [cytosol] + ATP [cytosol] + ethanesulfonate [extracellular space] → ADP [cytosol] + Phosphate [cytosol] + H+ [cytosol] + ethanesulfonate [cytosol]
   Genes: BAY61_RS28285 and BAY61_RS16795 and BAY61_RS05755 and BAY61_RS28290 and BAY61_RS16790

19. ATP phosphohydrolase (taurine-importing), EC 3.6.3.36, 3.A.1.17.-
   H2O [cytosol] + ATP [cytosol] + Taurine [extracellular space] → ADP [cytosol] + Phosphate [cytosol] + H+ [cytosol] + Taurine [cytosol]
   Genes: (BAY61_RS28285 and BAY61_RS16795 and BAY61_RS05755 and BAY61_RS28290 and BAY61_RS16790) or BAY61_RS16785 or BAY61_RS13700

20. 2-dehydro-3-deoxy-D-gluconate transport via proton symport, reversible
   H+ [extracellular space] + 2-keto-3-deoxygluconate [extracellular space] ⇌ H+ [cytosol] + 2-keto-3-deoxygluconate [cytosol]
   Genes: BAY61_RS14620

21. spermidine transport via ABC system, EC 3.6.3.31
   H2O [cytosol] + ATP [cytosol] + Spermidine [extracellular space] → ADP [cytosol] + Phosphate [cytosol] + H+ [cytosol] + Spermidine [cytosol]
   Genes: BAY61_RS10525 and BAY61_RS15210

22. Pantothenate sodium symporter
   PAN [extracellular space] + Na+ [extracellular space] ⇌ PAN [cytosol] + Na+ [cytosol]
   Genes: BAY61_RS06755

23. D-methionine transport via ABC system, EC 7.4.2.j
   H2O [cytosol] + ATP [cytosol] + D-Methionine [extracellular space] → ADP [cytosol] + Phosphate [cytosol] + H+ [cytosol] + D-Methionine [cytosol]
   Genes: BAY61_RS16645 and BAY61_RS16655

24. putrescine transport via ABC system, EC 3.6.3.31
   H2O [cytosol] + ATP [cytosol] + Putrescine [extracellular space] → ADP [cytosol] + Phosphate [cytosol] + H+ [cytosol] + Putrescine [cytosol]
   Genes: BAY61_RS10525 and BAY61_RS15210

25. ATP phosphohydrolase (disaccharide-importing), EC 3.6.3.18
   H2O [cytosol] + ATP [cytosol] + Amylotriose [extracellular space] → ADP [cytosol] + Phosphate [cytosol] + H+ [cytosol] + Amylotriose [cytosol]
   Genes: BAY61_RS30485 and BAY61_RS04185 and BAY61_RS30480 and BAY61_RS30475

26. Maltose-ABC transport, EC 3.6.3.18, 3.6.3.19, 3.A.1.1.-
   H2O [cytosol] + ATP [cytosol] + Maltose [extracellular space] → ADP [cytosol] + Phosphate [cytosol] + H+ [cytosol] + Maltose [cytosol]
   Genes: BAY61_RS30485 and BAY61_RS04185 and BAY61_RS30480 and BAY61_RS30475

27. Isethionate transport via ABC system
   H2O [cytosol] + ATP [cytosol] + Isethionate [extracellular space] → ADP [cytosol] + Phosphate [cytosol] + H+ [cytosol] + Isethionate [cytosol]
   Genes: BAY61_RS28285 and BAY61_RS16795 and BAY61_RS05755 and BAY61_RS28290 and BAY61_RS16790

28. butanesulfonate transport via ABC system
   H2O [cytosol] + ATP [cytosol] + butanesulfonate [extracellular space] → ADP [cytosol] + Phosphate [cytosol] + H+ [cytosol] + butanesulfonate [cytosol]
   Genes: BAY61_RS28285 and BAY61_RS16795 and BAY61_RS05755 and BAY61_RS28290 and BAY61_RS16790

29. Glycine betaine transport via ABC system, EC 3.A.1.12.-
   H2O [cytosol] + ATP [cytosol] + BET [extracellular space] → ADP [cytosol] + Phosphate [cytosol] + H+ [cytosol] + BET [cytosol]
   Genes: BAY61_RS22840 or (BAY61_RS00410 and BAY61_RS26175 and BAY61_RS16435 and BAY61_RS22845 and BAY61_RS19115) or (BAY61_RS26160 and BAY61_RS00420 and BAY61_RS19130) or (BAY61_RS26165 and BAY61_RS19125)

30. nonpolar-amino-acid-transporting ATPase, EC 3.6.3.22
   H2O [cytosol] + ATP [cytosol] + L-Proline [extracellular space] → ADP [cytosol] + Phosphate [cytosol] + H+ [cytosol] + L-Proline [cytosol]
   Genes: (BAY61_RS00410 and BAY61_RS16435 and BAY61_RS26175 and BAY61_RS22845 and BAY61_RS19115) or (BAY61_RS26160 and BAY61_RS00420 and BAY61_RS19130)

31. manganese transport in via proton symport, EC 2.A.55.-.-
   Mn2+ [extracellular space] + H+ [extracellular space] → Mn2+ [cytosol] + H+ [cytosol]
   Genes: BAY61_RS18320 and BAY61_RS14990

32. monosaccharide-transporting ATPase, EC 3.6.3.17
   H2O [cytosol] + ATP [cytosol] + D-Ribose [extracellular space] → ADP [cytosol] + Phosphate [cytosol] + H+ [cytosol] + D-Ribose [cytosol]
   Genes: BAY61_RS12220 and BAY61_RS12215 and BAY61_RS08230 and BAY61_RS08235 and BAY61_RS13550 and BAY61_RS08400 and BAY61_RS08405

33. Crotono-betaine ABC transport
   H2O [cytosol] + ATP [cytosol] + crotonobetaine [extracellular space] → ADP [cytosol] + Phosphate [cytosol] + H+ [cytosol] + crotonobetaine [cytosol]
   Genes: BAY61_RS22840

34. sulfoacetate transport via ABC system
   H2O [cytosol] + ATP [cytosol] + Sulfoacetate [extracellular space] → ADP [cytosol] + Phosphate [cytosol] + H+ [cytosol] + Sulfoacetate [cytosol]
   Genes: BAY61_RS28285 and BAY61_RS16795 and BAY61_RS05755 and BAY61_RS28290 and BAY61_RS16790

35. maltohexaose transport via ABC system
   H2O [cytosol] + ATP [cytosol] + Maltohexaose [extracellular space] → ADP [cytosol] + Phosphate [cytosol] + H+ [cytosol] + Maltohexaose [cytosol]
   Genes: BAY61_RS30480 or BAY61_RS30485 or (BAY61_RS04185 and BAY61_RS30475)

36. nonpolar-amino-acid-transporting ATPase, EC 3.6.3.22
   H2O [cytosol] + ATP [cytosol] + L-Isoleucine [extracellular space] → ADP [cytosol] + Phosphate [cytosol] + H+ [cytosol] + L-Isoleucine [cytosol]
   Genes: (BAY61_RS31345 and BAY61_RS16285 and BAY61_RS14180 and BAY61_RS21815 and BAY61_RS25345) or (BAY61_RS21835 and BAY61_RS25355) or (BAY61_RS25335 and BAY61_RS31365 and BAY61_RS21825) or (BAY61_RS25340 and BAY61_RS21820 and BAY61_RS31350 and BAY61_RS14175 and BAY61_RS16290) or (BAY61_RS31360 and BAY61_RS25330 and BAY61_RS21830)

37. methanesulfonate transport via ABC system
   H2O [cytosol] + ATP [cytosol] + methanesulfonate [extracellular space] → ADP [cytosol] + Phosphate [cytosol] + H+ [cytosol] + methanesulfonate [cytosol]
   Genes: BAY61_RS28285 and BAY61_RS16795 and BAY61_RS05755 and BAY61_RS28290 and BAY61_RS16790

38. ATP phosphohydrolase (polar-amino-acid-importing), EC 3.6.3.21, 7.4.2.1
   H2O [cytosol] + ATP [cytosol] + L-Glutamine [extracellular space] → ADP [cytosol] + Phosphate [cytosol] + L-Glutamine [cytosol] + H+ [cytosol]
   Genes: BAY61_RS30165

39. nonpolar-amino-acid-transporting ATPase, EC 3.6.3.22
   H2O [cytosol] + ATP [cytosol] + L-Valine [extracellular space] → ADP [cytosol] + Phosphate [cytosol] + H+ [cytosol] + L-Valine [cytosol]
   Genes: (BAY61_RS31345 and BAY61_RS16285 and BAY61_RS14180 and BAY61_RS21815 and BAY61_RS25345) or (BAY61_RS21835 and BAY61_RS25355) or (BAY61_RS25335 and BAY61_RS31365 and BAY61_RS21825) or (BAY61_RS25340 and BAY61_RS21820 and BAY61_RS31350 and BAY61_RS14175 and BAY61_RS16290) or (BAY61_RS25330 and BAY61_RS21830 and BAY61_RS31360)

40. thiamine transport via ABC system, EC 7.6.2.p
   H2O [cytosol] + ATP [cytosol] + Thiamin [extracellular space] → ADP [cytosol] + Phosphate [cytosol] + H+ [cytosol] + Thiamin [cytosol]
   Genes: BAY61_RS26540 and BAY61_RS26535

Subsystem: Transport, Inner Membrane